A KEGG organism pathway
Organism: Arthrobacter sp. QXT-31 (Prokaryotes > Bacteria > Actinomycetota > Arthrobacter)
Projected from a reference pathway through KEGG orthologs, so not all of it need apply to this organism.

Reaction sequence 1
1. D-Fructose 6-phosphate => D-Glucosamine 6-phosphate. L-Glutamine + D-Fructose 6-phosphate <=> L-Glutamate + D-Glucosamine 6-phosphate (R00768, EC 2.6.1.16). Catalysed by glutamine---fructose-6-phosphate transaminase (isomerizing): BWQ92_09360, BWQ92_16815.
2. D-Glucosamine 6-phosphate <=> alpha-D-Glucosamine 1-phosphate. alpha-D-Glucosamine 1-phosphate <=> D-Glucosamine 6-phosphate (R02060, EC 5.4.2.10). Catalysed by phosphoglucosamine mutase: BWQ92_16790.
3. alpha-D-Glucosamine 1-phosphate => N-Acetyl-alpha-D-glucosamine 1-phosphate. Acetyl-CoA + alpha-D-Glucosamine 1-phosphate <=> CoA + N-Acetyl-alpha-D-glucosamine 1-phosphate (R05332, EC 2.3.1.157). Catalysed by bifunctional UDP-N-acetylglucosamine pyrophosphorylase / glucosamine-1-phosphate N-acetyltransferase: BWQ92_03685.
4. N-Acetyl-alpha-D-glucosamine 1-phosphate => UDP-N-acetyl-alpha-D-glucosamine. UTP + N-Acetyl-alpha-D-glucosamine 1-phosphate <=> Diphosphate + UDP-N-acetyl-alpha-D-glucosamine (R00416, EC 2.7.7.23). Catalysed by bifunctional UDP-N-acetylglucosamine pyrophosphorylase / glucosamine-1-phosphate N-acetyltransferase: BWQ92_03685.
5. UDP-N-acetyl-alpha-D-glucosamine => UDP-N-acetyl-3-(1-carboxyvinyl)-D-glucosamine. Phosphoenolpyruvate + UDP-N-acetyl-alpha-D-glucosamine <=> UDP-N-acetyl-3-(1-carboxyvinyl)-D-glucosamine + Orthophosphate (R00660, EC 2.5.1.7). Catalysed by UDP-N-acetylglucosamine 1-carboxyvinyltransferase: BWQ92_11780, BWQ92_15285, BWQ92_18970.
6. UDP-N-acetyl-3-(1-carboxyvinyl)-D-glucosamine => UDP-N-acetylmuramate. UDP-N-acetylmuramate + NAD+ <=> UDP-N-acetyl-3-(1-carboxyvinyl)-D-glucosamine + NADH + H+ (R03191, EC 1.3.1.98). Catalysed by UDP-N-acetylmuramate dehydrogenase: BWQ92_16280. Alternatively: UDP-N-acetylmuramate + NADP+ <=> UDP-N-acetyl-3-(1-carboxyvinyl)-D-glucosamine + NADPH + H+ (R03192, EC 1.3.1.98). Catalysed by UDP-N-acetylmuramate dehydrogenase: BWQ92_16280.

Reaction sequence 2
1. alpha-D-Glucose => alpha-D-Glucose 6-phosphate. ATP + alpha-D-Glucose <=> ADP + alpha-D-Glucose 6-phosphate (R01786, EC 2.7.1.2). Catalysed by glucokinase: BWQ92_02260. Alternatively: Polyphosphate + alpha-D-Glucose <=> Polyphosphate + alpha-D-Glucose 6-phosphate (R02189, EC 2.7.1.63). Catalysed by polyphosphate glucokinase: BWQ92_02045.
2. alpha-D-Glucose 6-phosphate <=> D-Glucose 1-phosphate. D-Glucose 1-phosphate <=> alpha-D-Glucose 6-phosphate (R00959, EC 5.4.2.2). Catalysed by phosphoglucomutase: BWQ92_08920.
3. D-Glucose 1-phosphate <=> UDP-glucose. UTP + D-Glucose 1-phosphate <=> Diphosphate + UDP-glucose (R00289, EC 2.7.7.9). Catalysed by UTP--glucose-1-phosphate uridylyltransferase: BWQ92_17040, BWQ92_15255.

Reaction sequence 3
1. D-Fructose 6-phosphate <=> D-Mannose 6-phosphate. D-Mannose 6-phosphate <=> D-Fructose 6-phosphate (R00772, EC 5.3.1.8). Catalysed by mannose-6-phosphate isomerase: BWQ92_03855.
2. D-Mannose 6-phosphate <=> D-Mannose 1-phosphate (R01818, EC 5.4.2.8). Catalysed by phosphomannomutase: BWQ92_03580, BWQ92_06940.
3. D-Mannose 1-phosphate <=> GDP-mannose. GTP + D-Mannose 1-phosphate <=> Diphosphate + GDP-mannose (R00885, EC 2.7.7.13). Catalysed by mannose-1-phosphate guanylyltransferase: BWQ92_04110.

Reaction sequence 4
1. alpha-D-Galactose => alpha-D-Galactose 1-phosphate. ATP + alpha-D-Galactose <=> ADP + alpha-D-Galactose 1-phosphate (R01092, EC 2.7.1.6). Catalysed by galactokinase: BWQ92_03995.
2. alpha-D-Galactose 1-phosphate <=> UDP-alpha-D-galactose. UDP-glucose + alpha-D-Galactose 1-phosphate <=> D-Glucose 1-phosphate + UDP-alpha-D-galactose (R00955, EC 2.7.7.12). Catalysed by UDPglucose--hexose-1-phosphate uridylyltransferase: BWQ92_03990.

Reaction sequence 5
1. UDP-glucose <=> UDP-alpha-D-galactose (R00291, EC 5.1.3.2). Catalysed by UDP-glucose 4-epimerase: BWQ92_14075, BWQ92_18025, BWQ92_08105.
2. UDP-alpha-D-galactose <=> UDP-alpha-D-galactofuranose (R00505, EC 5.4.99.9). Catalysed by UDP-galactopyranose mutase: BWQ92_17945.

Further reactions
UDP-glucose => UDP-glucuronate. UDP-glucose + H2O + 2 NAD+ <=> UDP-glucuronate + 2 NADH + 2 H+ (R00286, EC 1.1.1.22). Catalysed by UDPglucose 6-dehydrogenase: BWQ92_04425.
D-Glucosamine 6-phosphate => D-Fructose 6-phosphate. D-Glucosamine 6-phosphate + H2O <=> D-Fructose 6-phosphate + Ammonia (R00765, EC 3.5.99.6). Catalysed by glucosamine-6-phosphate deaminase: BWQ92_18570.
UDP-N-acetyl-alpha-D-glucosamine <=> UDP-N-acetyl-D-mannosamine (R00420, EC 5.1.3.14). Catalysed by UDP-N-acetylglucosamine 2-epimerase (non-hydrolysing): BWQ92_17970.
N-Acetyl-D-glucosamine 6-phosphate => D-Glucosamine 6-phosphate. N-Acetyl-D-glucosamine 6-phosphate + H2O <=> D-Glucosamine 6-phosphate + Acetate (R02059, EC 3.5.1.25). Catalysed by N-acetylglucosamine-6-phosphate deacetylase: BWQ92_09365.
Chitobiose => N-Acetyl-D-glucosamine. Chitobiose + H2O <=> 2 N-Acetyl-D-glucosamine (R00022, EC 3.2.1.52). Catalysed by beta-N-acetylhexosaminidase: BWQ92_16920.
alpha-D-Glucose 6-phosphate <=> beta-D-Fructose 6-phosphate (R02740, EC 5.3.1.9). Catalysed by glucose-6-phosphate isomerase: BWQ92_21810.
alpha-D-Glucose 6-phosphate <=> D-Fructose 6-phosphate (R13199, EC 5.3.1.9). Catalysed by glucose-6-phosphate isomerase: BWQ92_21810.
D-Glucose 1-phosphate <=> ADP-glucose. ATP + D-Glucose 1-phosphate <=> Diphosphate + ADP-glucose (R00948, EC 2.7.7.27). Catalysed by glucose-1-phosphate adenylyltransferase: BWQ92_21250.
UDP-L-arabinose <=> UDP-L-arabinofuranose (R09009, EC 5.4.99.9). Catalysed by UDP-galactopyranose mutase: BWQ92_17945.
Arabinan => L-Arabinose. Arabinan + H2O <=> Arabinan + L-Arabinose (R01762, EC 3.2.1.55). Catalysed by alpha-L-arabinofuranosidase: BWQ92_13160.
D-Fructose => D-Fructose 6-phosphate. ATP + D-Fructose <=> ADP + D-Fructose 6-phosphate (R00760, EC 2.7.1.4). Catalysed by fructokinase: BWQ92_09420, BWQ92_08480.

Other genes on the map
BWQ92_13480: oxidoreductase [K13020; EC 1.1.1.335]
BWQ92_17925: N-acetyltransferase [K13018; EC 2.3.1.201]

The pathway described above: Amino sugar and nucleotide sugar metabolism - Arthrobacter sp. QXT-31
KEGG pathway arq00520
Class: Metabolism > Glycan biosynthesis and metabolism

Modules complete in this genome
UDP-Glc biosynthesis, Glc => UDP-Glc (M00549)
UDP-Gal biosynthesis, Gal => UDP-Gal (M00554)
UDP-GlcNAc biosynthesis, prokaryotes, Fru-6P => UDP-GlcNAc (M00909)
UDP-MurNAc biosynthesis, Fru-6P => UDP-MurNAc (M00995)
UDP-Galf biosynthesis, UDP-Glc => UDP-Galf (M01004)
GDP-Man biosynthesis, Fru-6P => GDP-Man (M01000)
